One subsystem of Model Exported from COBRA Toolbox (emilpaulitz/PCM), a genome-scale metabolic model of Arabidopsis thaliana: 3 reactions and 6 genes.

- beta-D-glucose 6-phosphate <-> Glucose 1-phosphate in the chloroplast. Phosphoglucomutase (EC 5.4.2.2), encoded by LOC113275010 or LOC113304587 or lcl_NC_039361.1_prot_XP_026380222.1_1045 or lcl_NC_039361.1_prot_XP_026380897.1_2074 or lcl_NC_039362.1_prot_XP_026386751.1_2107 or lcl_NC_039365.1_prot_XP_026409513.1_1039. KEGG R08639; MetaNetX MNXR145962.
- 2 H+, proton + Glucose 1-phosphate <-> D-Glucose 6-phosphate in the chloroplast. alpha-D-glucose 1,6-phosphomutase (EC 5.4.2.2), encoded by LOC113275010 or LOC113304587 or lcl_NC_039361.1_prot_XP_026380222.1_1045 or lcl_NC_039365.1_prot_XP_026409513.1_1039. KEGG R08639; MetaNetX MNXR145962.
- H2O, water + D-Glucono-1,5-lactone -> D-Gluconic acid in the chloroplast. D-glucono-1,5-lactone lactonohydrolase (EC 3.1.1.17), no gene assigned. Rhea 10440, 10441; KEGG R01519; MetaNetX MNXR147357. Evidence and GPR from Uniprot or BRENDA

Genes: LOC113275010, LOC113304587, lcl_NC_039361.1_prot_XP_026380222.1_1045, lcl_NC_039365.1_prot_XP_026409513.1_1039, lcl_NC_039361.1_prot_XP_026380897.1_2074, lcl_NC_039362.1_prot_XP_026386751.1_2107

Subsystem: MetaCyc:glucose and glucose-1-phosphate degradation